RM11 (cdanielmachado/yeast_36_strains), a genome-scale metabolic model of Saccharomyces cerevisiae S288C: subsystems with one or two reactions
The model file names no subsystems; reactions are grouped by the subsystem or pathway that their identifiers have in BiGG, VMH, KEGG or MetaCyc, so a group may be only a fragment of its pathway.

Propanoate metabolism
1. 2 HydroxybutyrateNAD oxidoreductase, EC 1.1.1.27
   2 Hydroxybutyrate + NAD+ <=> 2-Oxobutanoate + H+ + NADH  (cytosol)

Transport of unknown mechanism
1. 4 Aminobenzoate mitochondrial transport via diffusion
   4-Aminobenzoate [cytosol] <=> 4-Aminobenzoate [extracellular space]

Lysine metabolism
1. 2 aminoadipate transaminase, EC 2.6.1.39
   2 Oxoadipate + L-Glutamate <=> L 2 Aminoadipate + 2-Oxoglutarate  (cytosol)

Fatty acid synthesis
1. Acetyl Coa carboxylase  mitochondrial, EC 6.4.1.2
   Acetyl-CoA + ATP + Bicarbonate <=> ADP + H+ + Malonyl CoA + Phosphate  (mitochondria)
   Genes: HFA1

Aminosugars metabolism
1. N acetylglucosamine 6 phosphate synthase, EC 2.3.1.4
   Acetyl-CoA + D-Glucosamine 6-phosphate <=> N-Acetyl-D-glucosamine 6-phosphate + CoA + H+  (cytosol)
   Genes: GNA1
2. Phosphoacetylglucosamine mutase, EC 5.4.2.3
   N-Acetyl-D-glucosamine 6-phosphate <=> N-Acetyl-D-glucosamine 1-phosphate  (cytosol)
   Genes: PCM1

IMP Biosynthesis
1. Phosphoribosylaminoimidazole carboxylase, EC 4.1.1.21
   5-amino-1-(5-phospho-D-ribosyl)imidazole + CO2 <=> 5-amino-1-(5-phospho-D-ribosyl)imidazole-4-carboxylate + H+  (cytosol)
   Genes: ADE2

Arabinose Metabolism
1. D arabinose 1 dehydrogenase  NADP, EC 1.1.1.117
   D Arabinose + NADP+ => D Arabinono 1 4 lactone + H+ + NADPH  (cytosol)
   Genes: ARA1
2. D arabinono 1 4 lactone oxidase, EC 1.1.3.37
   D Arabinono 1 4 lactone + O2 <=> D erythro Ascorbate + Hydrogen peroxide  (cytosol)
   Genes: ALO1

Pentose and glucuronate interconversions
1. Arabinose reductase, EC 1.1.1.2, 1.1.1.21
   L-Arabinose + H+ + NADPH => L Arabinitol + NADP+  (cytosol)
   Genes: GRE3
2. Xylitol dehydrogenase  D xyulose forming, EC 1.1.1.14, 1.1.1.9
   NAD+ + Xylitol => H+ + NADH + D-Xylulose  (cytosol)
   Genes: XYL2

Asparagine metabolism
1. L asparaginase  extracellular, EC 3.5.1.1, 3.5.1.38, 3.5.5.4
   L-Asparagine + H2O => L-Aspartate + Ammonium  (extracellular space)
   Genes: ASP3-2 or ASP3-4 or ASP3-3 or ASP3-1 Closed in the default model.

Biomass and maintenance functions
1. ATP maintenance requirement, EC 3.6.1.15, 3.6.1.3, 3.6.1.5
   ATP + H2O => ADP + H+ + Phosphate  (cytosol)
2. Biomass SC5 notrace
   1.1348 1 3 beta D Glucan + 0.4588 L-Alanine + 0.046 AMP + 0.1607 L-Arginine + 0.1017 L-Asparagine + 0.2975 L-Aspartate + 59.276 ATP + 0.0447 CMP + 0.0066 L-Cysteine + 0.0036 DAMP + 0.0024 DCMP + 0.0024 DGMP + 0.0036 DTMP + 0.0007 Ergosterol + 0.1054 L-Glutamine + 0.3018 L-Glutamate + 0.2904 Glycine + 0.5185 Glycogen + 0.046 GMP + 59.276 H2O + 0.0663 L-Histidine + 0.1927 L-Isoleucine + 0.2964 L-Leucine + 0.2862 L-Lysine + 0.8079 Mannan + 0.0507 L-Methionine + 6e-06 Phosphatidate yeast specific + 6e-05 Phosphatidylcholine yeast specific + 4.5e-05 Phosphatidylethanolamine yeast specific + 0.1339 L-Phenylalanine + 0.1647 L-Proline + 1.7e-05 Phosphatidylserine yeast specific + 5.3e-05 Phosphatidyl 1D myo inositol yeast specific + 0.00099 Riboflavin + 0.1854 L-Serine + 0.02 Sulfate + 0.1914 L-Threonine + 0.0234 Trehalose + 6.6e-05 Triglyceride yeast specific + 0.0284 L-Tryptophan + 0.102 L-Tyrosine + 0.0599 UMP + 0.2646 L-Valine + 0.0015 Zymosterol => 59.276 ADP + 58.7 H+ + 59.305 Phosphate  (cytosol)

Biotin metabolism
1. Biotin acetyl CoA carboxylase ligase, EC 6.2.1.11, 6.3.4.10, 6.3.4.11
   ATP + Biotin + H+ => Biotinyl 5 AMP + Diphosphate  (cytosol)
   Genes: BPL1

Butanoate metabolism
1. R R  butanediol dehydrogenase, EC 1.1.1.4
   R R 2 3 Butanediol + NAD+ <=> R Acetoin + H+ + NADH  (cytosol)
   Genes: BDH1
2. HCO3 equilibration reaction, EC 4.2.1.1
   CO2 + H2O <=> H+ + Bicarbonate  (cytosol)

Steroid biosynthesis
1. C s24 sterol reductase  endoplamic reticular, EC 1.3.1.71
   Ergosta 5 7 22 24 28 tetraen 3beta ol + H+ + NADPH => Ergosterol + NADP+  (endoplasmic reticulum)
   Genes: ERG4

ROS Detoxification
1. Catalase, EC 1.11.1.21, 1.11.1.6
   2 Hydrogen peroxide => 2 H2O + O2  (cytosol)
   Genes: CTT1

Carnitine shuttle
1. Carnitine O acetyltransferase, EC 2.3.1.7
   Acetyl-CoA + L-Carnitine <=> O Acetylcarnitine + CoA  (cytosol)
   Genes: YAT1 or YAT2

Nucleotide Metabolism
1. CTP synthase  NH3, EC 6.3.4.2
   ATP + Ammonium + UTP => ADP + CTP + 2 H+ + Phosphate  (cytosol)
   Genes: URA7 or URA8

Pyrimidine metabolism
1. DCMP deaminase, EC 3.5.4.12
   DCMP + H2O + H+ <=> DUMP + Ammonium  (cytosol)
   Genes: DCD1

Methane metabolism
1. Formate dehydrogenase, EC 1.2.1.2
   Formate + NAD+ => CO2 + NADH  (cytosol)
   Genes: FDH2 or FDH1 or YPL276W

Proline Metabolism
1. L glutamate 5 semialdehyde dehydratase  reversible  mitochondrial
   L-Glutamate 5-semialdehyde <=> 1-Pyrroline-5-carboxylate + H2O + H+  (mitochondria)
2. D1 pyrroline 5 carboxylate dehydrogenase  mitochondrial, EC 1.5.1.12
   L-Glutamate 5-semialdehyde + H2O + NADP+ => L-Glutamate + 2 H+ + NADPH  (mitochondria)
   Genes: PUT2

Terpenoid backbone biosynthesis
1. Geranylgeranyltranstransferase, EC 2.5.1.81
   Geranylgeranyl diphosphate + Isopentenyl diphosphate => All trans Pentaprenyl diphosphate + Diphosphate  (cytosol)

GlycolysisGluconeogenesis
1. Glucokinase, EC 2.7.1.2
   ATP + D-Glucose => ADP + Beta D glucose 6 phosphate + H+  (cytosol)
   Genes: GLK1
2. Glycine cleavage complex  lipoamide   mitochondrial, EC 1.8.1, 1.8.1.4
   Dihydrolipoamide + NAD+ => H+ + Lipoamide + NADH  (mitochondria)
   Genes: KGD1 and KGD2 and LPD1

Glutathione metabolism
1. Glutathione peridoxase, EC 1.11.1.9
   2 Reduced glutathione + Hydrogen peroxide <=> Oxidized glutathione + 2 H2O  (cytosol)
   Genes: HYR1 or GRX1 or GRX2 or GPX2 or GPX1
2. Glutathione peroxidase  mitochondria, EC 1.11.1.9
   2 Reduced glutathione + Hydrogen peroxide <=> Oxidized glutathione + 2 H2O  (mitochondria)
   Genes: GRX5

--
1. HCO3 equilibrium reaction  nuclear, EC 4.2.1.1
   CO2 + H2O <=> H+ + Bicarbonate  (nucleus)

C5-Branched dibasic acid metabolism
1. Itaconate  CoA ligase  ADP forming   mitochondrial, EC 6.2.1.5
   ATP + CoA + Itaconate <=> ADP + Itaconyl CoA + Phosphate  (mitochondria)
   Genes: LSC2 and LSC1

Nicotinate and nicotinamide metabolism
1. NAPRTase (rev), EC 2.4.2.11
   H+ + Nicotinate + 5-Phospho-alpha-D-ribose 1-diphosphate => Nicotinate D-ribonucleotide + Diphosphate  (cytosol)
   Genes: NPT1

TCA cycle
1. Pyruvate carboxylase, EC 6.4.1.1
   ATP + Bicarbonate + Pyruvate => ADP + H+ + Oxaloacetate + Phosphate  (cytosol)
   Genes: PYC1 or PYC2

Aromatic Compounds Degradation, Phenylacetyl CoA Catabolom
1. Phenylpyruvate decarboxylase, EC 4.1.1.-, 4.1.1.43
   H+ + Phenylpyruvate => CO2 + Phenylacetaldehyde  (cytosol)
   Genes: PDC6 or PDC1 or PDC5 or ARO10

Vitamin B6 metabolism
1. Pyridoxine oxidase, EC 1.1.3.12, 1.4.3.5
   O2 + Pyridoxine <=> Hydrogen peroxide + Pyridoxal  (cytosol)
   Genes: PDX3

Pyridoxine Metabolism
1. Pyridoxal oxidase, EC 1.4.3.5
   2 H2O + Ammonium + 0.5 O2 + Pyridoxal <=> 2 Hydrogen peroxide + Pyridoxamine  (cytosol)
   Genes: PDX3

D-Alanine metabolism
1. Pyruvate peroxisomal transport via proton symport
   H+ [cytosol] + Pyruvate [cytosol] <=> H+ [peroxisome/glyoxysome] + Pyruvate [peroxisome/glyoxysome]

Cofactor and Prosthetic Group Metabolism
1. Hydrogen peroxide reductase (thioredoxin), EC 1.11.1.15, 1.11.1.16
   Hydrogen peroxide + Reduced thioredoxin => 2 H2O + Oxidized thioredoxin  (cytosol)
   Genes: (TRX1 and TSA2) or (TRX2 and TSA2)

Xylose Metabolism
1. Xylose reductase, EC 1.1.1.21, 1.1.1.307
   H+ + NADPH + D-Xylose => NADP+ + Xylitol  (cytosol)
   Genes: GRE3